Organism: Edwardsiella tarda ATCC 23685
Category: Metabolite Pathway / Metabolic
Propagated by homology from SMP0290493

## Description
The salAR operon in Acinetobacter sp. strain ADP1 is a sophisticated regulatory unit that plays a crucial role in the catabolism of salicylate, a compound that can originate from sources such as ethyl salicylate. When the concentration of salicylate in the environment reaches a high level, it acts as an inducer for the regulatory protein SalR. Upon its activation, SalR binds to the promoter region of the salAR operon, initiating the transcription of its genes. This process primarily enhances the expression of salA, which encodes salicylate hydroxylase. This enzyme catalyzes the conversion of salicylate into catechol, an important metabolic intermediate. Once produced, catechol is further processed by the catBCIJFD operon, which is integral to the subsequent degradation pathway. This operon facilitates the transformation of catechol into 3-Oxoadipate , which is then broken down into succinate. Succinate is a pivotal component that enters the tricarboxylic acid (TCA) cycle, thereby contributing to the organism’s energy production. Through this metabolic route, Acinetobacter sp. strain ADP1 not only efficiently utilizes salicylate and its derivatives as carbon sources but also integrates the breakdown products into its broader energy-generating pathways. This seamless transition from salicylate to catechol and subsequently to succinate underscores the intricacy and efficiency of metabolic regulation in responses to environmental cues, illustrating the organism's ability to adapt to diverse substrates and optimize its energy yield.

Pathway: Catabolism of salicylate esters (SalAR Operon activation) (SMP0646782)